EMBL GEMs Alistipes finegoldii DSM 17242: Glutamate metabolism
Organism: Alistipes finegoldii DSM 17242
6 reactions and 6 genes.
The model file names no subsystems; reactions are grouped by the subsystem or pathway that their identifiers have in BiGG, VMH, KEGG or MetaCyc, so a group may be only a fragment of its pathway.

- L-Glutamine + H2O → L-Glutamate + Ammonium in the periplasm. Glutaminase (EC 6.3.5.5), encoded by WP_009596157.1.
- ATP + L-Glutamate + Ammonium → ADP + L-Glutamine + H+ + Phosphate in the cytosol. Glutamine synthetase (EC 6.3.1.2), encoded by WP_014775974.1.
- L-Glutamine + H2O → L-Glutamate + Ammonium in the cytosol. Glutaminase (EC 6.3.5.5), encoded by glsA [WP_014776313_1].
- L-Glutamate + H+ → 4-Aminobutanoate + CO2 in the cytosol. Glutamate Decarboxylase (EC 4.1.1.15), encoded by PGV62_RS08590 [WP_009598473_1].
- L-Glutamate + H2O + NAD+ → 2-Oxoglutarate + H+ + NADH + Ammonium in the cytosol. Glutamate dehydrogenase  NAD (EC 1.4.1.4), encoded by WP_014775680.1.
- L-Glutamate + H2O + NADP+ ⇌ 2-Oxoglutarate + H+ + NADPH + Ammonium in the cytosol. Glutamate dehydrogenase (NADP) (EC 1.4.1.4), encoded by WP_014775680.1 or WP_014775939.1.